Metabolic pathways - Trichomycterus rosablanca (part 3 of 12)
KEGG pathway trn01100
Organism: Trichomycterus rosablanca (Eukaryotes > Animals > Fishes > Siluriformes)
Derived from the reference map by orthology, which does not show that the pathway is active here.

[beta-Oxidation, peroxisome, VLCFA (module M00861, complete in this genome)]
1) (6Z,9Z,12Z,15Z,18Z,21Z)-Tetracosahexaenoyl-CoA => (2E,6Z,9Z,12Z,15Z,18Z,21Z)-Tetracosaheptaenoyl-CoA. (6Z,9Z,12Z,15Z,18Z,21Z)-Tetracosahexaenoyl-CoA + Oxygen <=> (2E,6Z,9Z,12Z,15Z,18Z,21Z)-Tetracosaheptaenoyl-CoA + Hydrogen peroxide (R07934, EC 1.3.3.6). Catalysed by acyl-CoA oxidase: acox3, acox1.
2) (2E,6Z,9Z,12Z,15Z,18Z,21Z)-Tetracosaheptaenoyl-CoA => (3R,6Z,9Z,12Z,15Z,18Z,21Z)-3-Hydroxytetracosahexaenoyl-CoA. (3R,6Z,9Z,12Z,15Z,18Z,21Z)-3-Hydroxytetracosahexaenoyl-CoA <=> (2E,6Z,9Z,12Z,15Z,18Z,21Z)-Tetracosaheptaenoyl-CoA + H2O (R07935, EC 4.2.1.119). Catalysed by (3R)-3-hydroxyacyl-CoA dehydrogenase / 3a,7a,12a-trihydroxy-5b-cholest-24-enoyl-CoA hydratase / enoyl-CoA hydratase 2: hsd17b4 (134318131).
3) (3R,6Z,9Z,12Z,15Z,18Z,21Z)-3-Hydroxytetracosahexaenoyl-CoA => (6Z,9Z,12Z,15Z,18Z,21Z)-3-Oxotetracosahexaenoyl-CoA. (3R,6Z,9Z,12Z,15Z,18Z,21Z)-3-Hydroxytetracosahexaenoyl-CoA + NAD+ <=> (6Z,9Z,12Z,15Z,18Z,21Z)-3-Oxotetracosahexaenoyl-CoA + NADH + H+ (R07936, EC 1.1.1.-). Catalysed by (3R)-3-hydroxyacyl-CoA dehydrogenase / 3a,7a,12a-trihydroxy-5b-cholest-24-enoyl-CoA hydratase / enoyl-CoA hydratase 2: hsd17b4.
4) (6Z,9Z,12Z,15Z,18Z,21Z)-3-Oxotetracosahexaenoyl-CoA => (4Z,7Z,10Z,13Z,16Z,19Z)-Docosahexaenoyl-CoA. (4Z,7Z,10Z,13Z,16Z,19Z)-Docosahexaenoyl-CoA + Acetyl-CoA <=> CoA + (6Z,9Z,12Z,15Z,18Z,21Z)-3-Oxotetracosahexaenoyl-CoA (R07937, EC 2.3.1.16, 2.3.1.176). Catalysed by acetyl-CoA acyltransferase 1: acaa1; sterol carrier protein 2: scp2a (134312142).
5) New starting compound: (6Z,9Z,12Z,15Z,18Z)-Tetracosapentaenoyl-CoA => (2E,6Z,9Z,12Z,15Z,18Z)-Tetracosahexaenoyl-CoA. (6Z,9Z,12Z,15Z,18Z)-Tetracosapentaenoyl-CoA + Oxygen <=> (2E,6Z,9Z,12Z,15Z,18Z)-Tetracosahexaenoyl-CoA + Hydrogen peroxide (R07950, EC 1.3.3.6). Catalysed by acyl-CoA oxidase: acox3, acox1.
6) (2E,6Z,9Z,12Z,15Z,18Z)-Tetracosahexaenoyl-CoA => (3R,6Z,9Z,12Z,15Z,18Z)-3-Hydroxytetracosapentaenoyl-CoA. (3R,6Z,9Z,12Z,15Z,18Z)-3-Hydroxytetracosapentaenoyl-CoA <=> (2E,6Z,9Z,12Z,15Z,18Z)-Tetracosahexaenoyl-CoA + H2O (R07951, EC 4.2.1.119). Catalysed by (3R)-3-hydroxyacyl-CoA dehydrogenase / 3a,7a,12a-trihydroxy-5b-cholest-24-enoyl-CoA hydratase / enoyl-CoA hydratase 2: hsd17b4.
7) (3R,6Z,9Z,12Z,15Z,18Z)-3-Hydroxytetracosapentaenoyl-CoA => (6Z,9Z,12Z,15Z,18Z)-3-Oxotetracosapentaenoyl-CoA. (3R,6Z,9Z,12Z,15Z,18Z)-3-Hydroxytetracosapentaenoyl-CoA + NAD+ <=> (6Z,9Z,12Z,15Z,18Z)-3-Oxotetracosapentaenoyl-CoA + NADH + H+ (R07952, EC 1.1.1.-). Catalysed by (3R)-3-hydroxyacyl-CoA dehydrogenase / 3a,7a,12a-trihydroxy-5b-cholest-24-enoyl-CoA hydratase / enoyl-CoA hydratase 2: hsd17b4.
8) (6Z,9Z,12Z,15Z,18Z)-3-Oxotetracosapentaenoyl-CoA => (4Z,7Z,10Z,13Z,16Z)-Docosapentaenoyl-CoA. (4Z,7Z,10Z,13Z,16Z)-Docosapentaenoyl-CoA + Acetyl-CoA <=> CoA + (6Z,9Z,12Z,15Z,18Z)-3-Oxotetracosapentaenoyl-CoA (R07953, EC 2.3.1.16, 2.3.1.176). Catalysed by acetyl-CoA acyltransferase 1: acaa1; sterol carrier protein 2: scp2a.

[Heme biosynthesis, animals and fungi, glycine => heme (module M00868, complete in this genome)]
1) Glycine <=> 5-Aminolevulinate. Succinyl-CoA + Glycine <=> 5-Aminolevulinate + CoA + CO2 (R00830, EC 2.3.1.37). Catalysed by 5-aminolevulinate synthase: alas1 (134302152), alas2 (134318185).
2) 5-Aminolevulinate <=> Porphobilinogen. 2 5-Aminolevulinate <=> Porphobilinogen + 2 H2O (R00036, EC 4.2.1.24). Catalysed by porphobilinogen synthase: alad (134303447).
3) Porphobilinogen <=> Hydroxymethylbilane. 4 Porphobilinogen + H2O <=> Hydroxymethylbilane + 4 Ammonia (R00084, EC 2.5.1.61). Catalysed by hydroxymethylbilane synthase: hmbsa (134303643), 134330062.
4) Hydroxymethylbilane <=> Uroporphyrinogen III. Hydroxymethylbilane <=> Uroporphyrinogen III + H2O (R03165, EC 4.2.1.75). Catalysed by uroporphyrinogen-III synthase: uros (134321706).
5) Uroporphyrinogen III <=> Coproporphyrinogen III. Uroporphyrinogen III <=> Coproporphyrinogen III + 4 CO2 (R03197, EC 4.1.1.37). Catalysed by uroporphyrinogen decarboxylase: urod (134302528).
6) Coproporphyrinogen III <=> Protoporphyrinogen IX. Coproporphyrinogen III + Oxygen <=> Protoporphyrinogen IX + 2 CO2 + 2 H2O (R03220, EC 1.3.3.3). Catalysed by coproporphyrinogen III oxidase: cpox (134317539).
7) Protoporphyrinogen IX <=> Protoporphyrin. Protoporphyrinogen IX + 3 Oxygen <=> Protoporphyrin + 3 Hydrogen peroxide (R03222, EC 1.3.3.4). Catalysed by protoporphyrinogen/coproporphyrinogen III oxidase: ppox (134301384).
8) Protoporphyrin <=> Heme. Protoporphyrin + Fe2+ <=> Heme + 2 H+ (R00310, EC 4.98.1.1). Catalysed by protoporphyrin/coproporphyrin ferrochelatase: fech (134330390).

[Ubiquinone biosynthesis, eukaryotes, 4-hydroxybenzoate + polyprenyl-PP => ubiquinone (module M00128, complete in this genome)]
1) 4-Hydroxybenzoate + all-trans-Polyprenyl diphosphate <=> 4-Hydroxy-3-polyprenylbenzoate. all-trans-Polyprenyl diphosphate + 4-Hydroxybenzoate <=> 4-Hydroxy-3-polyprenylbenzoate + Diphosphate (R05000, EC 2.5.1.39). Catalysed by 4-hydroxybenzoate polyprenyltransferase: coq2 (134335149).
2) 4-Hydroxy-3-polyprenylbenzoate <=> 3,4-Dihydroxy-5-polyprenylbenzoate. 4-Hydroxy-3-polyprenylbenzoate + 2 Reduced [2Fe-2S] ferredoxin + Oxygen + 2 H+ <=> 3,4-Dihydroxy-5-polyprenylbenzoate + 2 Oxidized [2Fe-2S] ferredoxin + H2O (R08770, EC 1.14.15.45). Catalysed by 4-hydroxy-3-polyprenylbenzoate 5-hydroxylase / 2-methoxy-6-polyprenylphenol 4-hydroxylase: coq6 (134325444).
3) 3,4-Dihydroxy-5-polyprenylbenzoate <=> 3-Methoxy-4-hydroxy-5-polyprenylbenzoate. 3,4-Dihydroxy-5-polyprenylbenzoate + S-Adenosyl-L-methionine <=> 3-Methoxy-4-hydroxy-5-polyprenylbenzoate + S-Adenosyl-L-homocysteine (R08771, EC 2.1.1.114). Catalysed by polyprenyldihydroxybenzoate methyltransferase / 3-demethylubiquinol 3-O-methyltransferase: coq3 (134305882).
4) 3-Methoxy-4-hydroxy-5-polyprenylbenzoate <=> 2-Polyprenyl-6-methoxyphenol. 3-Methoxy-4-hydroxy-5-polyprenylbenzoate <=> 2-Polyprenyl-6-methoxyphenol + CO2 (R08772, EC 4.1.1.130). Catalysed by 4-hydroxy-3-methoxy-5-polyprenylbenzoate decarboxylase: coq4 (134303608).
5) 2-Polyprenyl-6-methoxyphenol <=> 2-Methoxy-6-all-trans-polyprenyl-1,4-benzoquinol. 2-Polyprenyl-6-methoxyphenol + 2 Reduced [2Fe-2S] ferredoxin + Oxygen + 2 H+ <=> 2-Methoxy-6-all-trans-polyprenyl-1,4-benzoquinol + 2 Oxidized [2Fe-2S] ferredoxin + H2O (R13426, EC 1.14.15.46). Catalysed by 4-hydroxy-3-polyprenylbenzoate 5-hydroxylase / 2-methoxy-6-polyprenylphenol 4-hydroxylase: coq6.
6) 2-Methoxy-6-all-trans-polyprenyl-1,4-benzoquinol <=> 5-Methoxy-2-methyl-3-(all-trans-polyprenyl)benzene-1,4-diol. S-Adenosyl-L-methionine + 2-Methoxy-6-all-trans-polyprenyl-1,4-benzoquinol <=> S-Adenosyl-L-homocysteine + 5-Methoxy-2-methyl-3-(all-trans-polyprenyl)benzene-1,4-diol (R09737, EC 2.1.1.201). Catalysed by 2-methoxy-6-polyprenyl-1,4-benzoquinol methylase: coq5 (134335690).
7) 5-Methoxy-2-methyl-3-(all-trans-polyprenyl)benzene-1,4-diol => 2-Polyprenyl-3-methyl-6-methoxy-1,4-benzoquinone. Reaction R13456. No gene is listed for this step.
8) 2-Polyprenyl-3-methyl-6-methoxy-1,4-benzoquinone <=> 2-Polyprenyl-3-methyl-5-hydroxy-6-methoxy-1,4-benzoquinone. 2-Polyprenyl-3-methyl-6-methoxy-1,4-benzoquinone + NADH + Oxygen <=> 2-Polyprenyl-3-methyl-5-hydroxy-6-methoxy-1,4-benzoquinone + NAD+ + H2O (R13408, EC 1.14.13.253). Catalysed by 3-demethoxyubiquinone 3-hydroxylase (NADH): coq7 (134316497).
9) 2-Polyprenyl-3-methyl-5-hydroxy-6-methoxy-1,4-benzoquinone <=> Ubiquinone. 2-Polyprenyl-3-methyl-5-hydroxy-6-methoxy-1,4-benzoquinone + S-Adenosyl-L-methionine <=> Ubiquinone + S-Adenosyl-L-homocysteine (R08781, EC 2.1.1.64). Catalysed by polyprenyldihydroxybenzoate methyltransferase / 3-demethylubiquinol 3-O-methyltransferase: coq3.

[Tryptophan metabolism, tryptophan => kynurenine => 2-aminomuconate (module M00038, complete in this genome)]
1) L-Tryptophan <=> L-Formylkynurenine. L-Tryptophan + Oxygen <=> L-Formylkynurenine (R00678, EC 1.13.11.11, 1.13.11.52). Catalysed by tryptophan 2,3-dioxygenase: tdo2b (134331174); indoleamine 2,3-dioxygenase: ido1 (134318409).
2) L-Formylkynurenine <=> L-Kynurenine. L-Formylkynurenine + H2O <=> Formate + L-Kynurenine (R01959, EC 3.5.1.9). Catalysed by arylformamidase: afmid (134331419).
3) L-Kynurenine <=> 3-Hydroxy-L-kynurenine. L-Kynurenine + Oxygen + NADPH + H+ <=> 3-Hydroxy-L-kynurenine + NADP+ + H2O (R01960, EC 1.14.13.9). Catalysed by kynurenine 3-monooxygenase: 134314605.
4) 3-Hydroxy-L-kynurenine <=> 3-Hydroxyanthranilate. 3-Hydroxy-L-kynurenine + H2O <=> 3-Hydroxyanthranilate + L-Alanine (R02668, EC 3.7.1.3). Catalysed by kynureninase: kynu (134316518).
5) 3-Hydroxyanthranilate <=> 2-Amino-3-carboxymuconate semialdehyde. 3-Hydroxyanthranilate + Oxygen <=> 2-Amino-3-carboxymuconate semialdehyde (R02665, EC 1.13.11.6). Catalysed by 3-hydroxyanthranilate 3,4-dioxygenase: haao (134315013).
6) 2-Amino-3-carboxymuconate semialdehyde <=> 2-Aminomuconate semialdehyde. 2-Amino-3-carboxymuconate semialdehyde <=> 2-Aminomuconate semialdehyde + CO2 (R04323, EC 4.1.1.45). Catalysed by aminocarboxymuconate-semialdehyde decarboxylase: acmsd (134324637).
7) 2-Aminomuconate semialdehyde <=> 2-Aminomuconate. 2-Aminomuconate semialdehyde + NAD+ + H2O <=> 2-Aminomuconate + H+ + NADH (R03889, EC 1.2.1.32). Catalysed by aminomuconate-semialdehyde dehydrogenase: aldh8a1 (134333713).

[C5 isoprenoid biosynthesis, mevalonate pathway (module M00095, complete in this genome)]
1) Acetyl-CoA <=> Acetoacetyl-CoA. Reaction R00238 (acat2, acat1, acaa2, hadhb, acaa1), as in step 28 of module M00087.
2) Acetoacetyl-CoA + Acetyl-CoA <=> (S)-3-Hydroxy-3-methylglutaryl-CoA. (S)-3-Hydroxy-3-methylglutaryl-CoA + CoA <=> Acetyl-CoA + H2O + Acetoacetyl-CoA (R01978, EC 2.3.3.10). Catalysed by hydroxymethylglutaryl-CoA synthase: hmgcs1 (134332263).
3) (S)-3-Hydroxy-3-methylglutaryl-CoA <=> (R)-Mevalonate. (R)-Mevalonate + CoA + 2 NADP+ <=> (S)-3-Hydroxy-3-methylglutaryl-CoA + 2 NADPH + 2 H+ (R02082, EC 1.1.1.34). Catalysed by hydroxymethylglutaryl-CoA reductase (NADPH): hmgcrb (134330193), hmgcra (134335066).
4) (R)-Mevalonate <=> (R)-5-Phosphomevalonate. ATP + (R)-Mevalonate <=> ADP + (R)-5-Phosphomevalonate (R02245, EC 2.7.1.36). Catalysed by mevalonate kinase: mvk (134335270).
5) (R)-5-Phosphomevalonate <=> (R)-5-Diphosphomevalonate. ATP + (R)-5-Phosphomevalonate <=> ADP + (R)-5-Diphosphomevalonate (R03245, EC 2.7.4.2). Catalysed by phosphomevalonate kinase: pmvk (134302738).
6) (R)-5-Diphosphomevalonate <=> Isopentenyl diphosphate. ATP + (R)-5-Diphosphomevalonate <=> ADP + Orthophosphate + Isopentenyl diphosphate + CO2 (R01121, EC 4.1.1.33). Catalysed by diphosphomevalonate decarboxylase: mvda (134323072).
7) Isopentenyl diphosphate <=> Dimethylallyl diphosphate (R01123, EC 5.3.3.2). Catalysed by isopentenyl-diphosphate Delta-isomerase: idi1 (134310447).

[Purine degradation, xanthine => urea (module M00546, complete in this genome)]
1) Xanthine <=> Urate. Reaction R02103 (xdh), as in step 7 of module M00958. Alternatively: Reaction R02107 (xdh), as in step 7 of module M00958.
2) Urate <=> 5-Hydroxyisourate. Urate + Oxygen + H2O <=> 5-Hydroxyisourate + Hydrogen peroxide (R02106, EC 1.7.3.3). Catalysed by urate oxidase: uox (134331142).
3) 5-Hydroxyisourate <=> 5-Hydroxy-2-oxo-4-ureido-2,5-dihydro-1H-imidazole-5-carboxylate. 5-Hydroxyisourate + H2O <=> 5-Hydroxy-2-oxo-4-ureido-2,5-dihydro-1H-imidazole-5-carboxylate (R06601, EC 3.5.2.17). Catalysed by 5-hydroxyisourate hydrolase: urahb (134321119), uraha (134323100).
4) 5-Hydroxy-2-oxo-4-ureido-2,5-dihydro-1H-imidazole-5-carboxylate <=> (S)-Allantoin. 5-Hydroxy-2-oxo-4-ureido-2,5-dihydro-1H-imidazole-5-carboxylate <=> (S)-Allantoin + CO2 (R06604, EC 4.1.1.97). Catalysed by 2-oxo-4-hydroxy-4-carboxy-5-ureidoimidazoline decarboxylase: urad (134301210).
5) (S)-Allantoin <=> Allantoate. (S)-Allantoin + H2O <=> Allantoate (R02425, EC 3.5.2.5). Catalysed by allantoinase: zgc:103559 (134316770).
6) Allantoate <=> Urea. Allantoate + H2O <=> (S)-Ureidoglycolate + Urea (R02422, EC 3.5.3.4). Catalysed by allantoicase: allc (134320098).

[Steroid hormone biosynthesis, cholesterol => pregnenolone => progesterone (module M00107, complete in this genome)]
1) Cholesterol <=> 20alpha-Hydroxycholesterol. Cholesterol + Oxygen + 2 H+ + 2 Reduced adrenal ferredoxin <=> 20alpha-Hydroxycholesterol + H2O + 2 Oxidized adrenal ferredoxin (R01454, EC 1.14.15.6). Catalysed by cholesterol monooxygenase (side-chain-cleaving): 134310151.
2) 20alpha-Hydroxycholesterol <=> 20alpha,22beta-Dihydroxycholesterol. 20alpha-Hydroxycholesterol + Oxygen + 2 Reduced adrenal ferredoxin + 2 H+ <=> 20alpha,22beta-Dihydroxycholesterol + H2O + 2 Oxidized adrenal ferredoxin (R04854, EC 1.14.15.6). Catalysed by cholesterol monooxygenase (side-chain-cleaving): 134310151.
3) From the substrate of step 1: Cholesterol <=> 22(R)-Hydroxycholesterol. Cholesterol + Oxygen + 2 Reduced adrenal ferredoxin + 2 H+ <=> 22(R)-Hydroxycholesterol + H2O + 2 Oxidized adrenal ferredoxin (R02723, EC 1.14.15.6). Catalysed by cholesterol monooxygenase (side-chain-cleaving): 134310151.
4) 22(R)-Hydroxycholesterol <=> 20alpha,22beta-Dihydroxycholesterol. 22(R)-Hydroxycholesterol + Oxygen + 2 Reduced adrenal ferredoxin + 2 H+ <=> 20alpha,22beta-Dihydroxycholesterol + H2O + 2 Oxidized adrenal ferredoxin (R04855, EC 1.14.15.6). Catalysed by cholesterol monooxygenase (side-chain-cleaving): 134310151.
5) 20alpha,22beta-Dihydroxycholesterol <=> Pregnenolone. 20alpha,22beta-Dihydroxycholesterol + Oxygen + 2 Reduced adrenal ferredoxin + 2 H+ <=> 4-Methylpentanal + Pregnenolone + 2 H2O + 2 Oxidized adrenal ferredoxin (R03933, EC 1.14.15.6). Catalysed by cholesterol monooxygenase (side-chain-cleaving): 134310151.
6) Pregnenolone <=> Progesterone. Pregnenolone + NAD+ <=> Progesterone + NADH + H+ (R02216, EC 1.1.1.145, 5.3.3.1). Catalysed by 3beta-hydroxy-Delta5-steroid dehydrogenase / steroid Delta-isomerase: hsd3b1 (134323829).

[Pyrimidine degradation, uracil => beta-alanine, thymine => 3-aminoisobutanoate (module M00046, complete in this genome)]
1) Uracil <=> 5,6-Dihydrouracil. 5,6-Dihydrouracil + NADP+ <=> Uracil + NADPH + H+ (R00978, EC 1.3.1.2). Catalysed by dihydropyrimidine dehydrogenase (NADP+): dpyda.1 (134309954).
2) 5,6-Dihydrouracil <=> 3-Ureidopropionate. 5,6-Dihydrouracil + H2O <=> 3-Ureidopropionate (R02269, EC 3.5.2.2). Catalysed by dihydropyrimidinase: dpys (134300832).
3) 3-Ureidopropionate <=> beta-Alanine. 3-Ureidopropionate + H2O <=> beta-Alanine + CO2 + Ammonia (R00905, EC 3.5.1.6). Catalysed by beta-ureidopropionase: upb1 (134318321).
4) New starting compound: Thymine <=> (R)-5,6-Dihydrothymine. (R)-5,6-Dihydrothymine + NADP+ <=> Thymine + NADPH + H+ (R01415, EC 1.3.1.2). Catalysed by dihydropyrimidine dehydrogenase (NADP+): dpyda.1.
5) (R)-5,6-Dihydrothymine <=> (R)-3-Ureidoisobutyrate. (R)-5,6-Dihydrothymine + H2O <=> (R)-3-Ureidoisobutyrate (R03055, EC 3.5.2.2). Catalysed by dihydropyrimidinase: dpys.
6) (R)-3-Ureidoisobutyrate <=> (R)-3-Amino-2-methylpropanoate. (R)-3-Ureidoisobutyrate + H2O <=> (R)-3-Amino-2-methylpropanoate + CO2 + Ammonia (R04666, EC 3.5.1.6). Catalysed by beta-ureidopropionase: upb1.

[Tyrosine degradation, tyrosine => homogentisate (module M00044, complete in this genome)]
1) L-Tyrosine <=> 3-(4-Hydroxyphenyl)pyruvate. L-Tyrosine + 2-Oxoglutarate <=> 3-(4-Hydroxyphenyl)pyruvate + L-Glutamate (R00734, EC 2.6.1.1, 2.6.1.5). Catalysed by tyrosine aminotransferase: tat; aspartate aminotransferase, cytoplasmic: got1 (134315149), got1l1 (134317900); aspartate aminotransferase, mitochondrial: got2a (134322783). Alternatively: L-Tyrosine + H2O + Oxygen <=> 3-(4-Hydroxyphenyl)pyruvate + Ammonia + Hydrogen peroxide (R00729, EC 1.4.3.2). Catalysed by L-amino-acid oxidase: il4i1 (134334274).
2) 3-(4-Hydroxyphenyl)pyruvate <=> Homogentisate. 3-(4-Hydroxyphenyl)pyruvate + Oxygen <=> Homogentisate + CO2 (R02521, EC 1.13.11.27). Catalysed by 4-hydroxyphenylpyruvate dioxygenase: hpda (134303684), hpdb (134317489).
3) Homogentisate <=> 4-Maleylacetoacetate. Homogentisate + Oxygen <=> 4-Maleylacetoacetate (R02519, EC 1.13.11.5). Catalysed by homogentisate 1,2-dioxygenase: hgd (134301155).
4) 4-Maleylacetoacetate <=> 4-Fumarylacetoacetate (R03181, EC 5.2.1.2). Catalysed by maleylacetoacetate isomerase: gstz1 (134325522).
5) 4-Fumarylacetoacetate <=> Acetoacetate + Fumarate. Acetoacetate + Fumarate <=> 4-Fumarylacetoacetate + H2O (R01364, EC 3.7.1.2). Catalysed by fumarylacetoacetase: fah (134331941).

[Tetrahydrobiopterin biosynthesis, GTP => BH4 (module M00842, complete in this genome)]
1) GTP <=> Formamidopyrimidine nucleoside triphosphate. GTP + H2O <=> Formamidopyrimidine nucleoside triphosphate (R00428, EC 3.5.4.16). Catalysed by GTP cyclohydrolase IA: gch2 (134321268), gch1 (134324935).
2) Formamidopyrimidine nucleoside triphosphate <=> 2,5-Diaminopyrimidine nucleoside triphosphate. Formamidopyrimidine nucleoside triphosphate + H2O <=> 2,5-Diaminopyrimidine nucleoside triphosphate + Formate (R05046, EC 3.5.4.16). Catalysed by GTP cyclohydrolase IA: gch2, gch1.
3) 2,5-Diaminopyrimidine nucleoside triphosphate <=> 2,5-Diamino-6-(5'-triphosphoryl-3',4'-trihydroxy-2'-oxopentyl)-amino-4-oxopyrimidine (R05048, EC 3.5.4.16). Catalysed by GTP cyclohydrolase IA: gch2, gch1.
4) 2,5-Diamino-6-(5'-triphosphoryl-3',4'-trihydroxy-2'-oxopentyl)-amino-4-oxopyrimidine <=> 7,8-Dihydroneopterin 3'-triphosphate. 7,8-Dihydroneopterin 3'-triphosphate + H2O <=> 2,5-Diamino-6-(5'-triphosphoryl-3',4'-trihydroxy-2'-oxopentyl)-amino-4-oxopyrimidine (R04639, EC 3.5.4.16). Catalysed by GTP cyclohydrolase IA: gch2, gch1.
5) 7,8-Dihydroneopterin 3'-triphosphate <=> 6-Pyruvoyltetrahydropterin. 7,8-Dihydroneopterin 3'-triphosphate <=> 6-Pyruvoyltetrahydropterin + Triphosphate (R04286, EC 4.2.3.12). Catalysed by 6-pyruvoyltetrahydropterin/6-carboxytetrahydropterin synthase: pts (134321713).
6) 6-Pyruvoyltetrahydropterin <=> Tetrahydrobiopterin. Tetrahydrobiopterin + 2 NADP+ <=> 6-Pyruvoyltetrahydropterin + 2 NADPH + 2 H+ (R08208, EC 1.1.1.153). Catalysed by sepiapterin reductase: spra (134303243).

[Pyrimidine deoxyribonucleotide biosynthesis, UDP => dTTP (module M00938, complete in this genome)]
1) UDP <=> dUDP. Reaction R02018 (rrm1, 134320108, rrm2b), as in step 7 of module M00053.
2) dUDP <=> dUTP. Reaction R02331 (nme7, nme6, 134327562, nme3, nme4, ak9), as in step 8 of module M00053.
3) dUTP <=> dUMP. dUTP + H2O <=> dUMP + Diphosphate (R02100, EC 3.6.1.23). Catalysed by dUTP diphosphatase: dut (134323019).
4) dUMP <=> dTMP. dUMP + 5,10-Methylenetetrahydrofolate <=> Dihydrofolate + dTMP (R02101, EC 2.1.1.45). Catalysed by thymidylate synthase: tyms (134312236).
5) dTMP <=> dTDP. ATP + dTMP <=> ADP + dTDP (R02094, EC 2.7.4.9). Catalysed by dTMP kinase: dtymk (134316769).
6) dTDP <=> dTTP. ATP + dTDP <=> ADP + dTTP (R02093, EC 2.7.4.6). Catalysed by nucleoside-diphosphate kinase: nme7, nme6, 134327562, nme3, nme4; adenylate/nucleoside-diphosphate kinase: ak9.

[Guanine ribonucleotide biosynthesis, IMP => GDP,GTP (module M00050, complete in this genome)]
1) IMP <=> Xanthosine 5'-phosphate. IMP + NAD+ + H2O <=> Xanthosine 5'-phosphate + NADH + H+ (R01130, EC 1.1.1.205). Catalysed by IMP dehydrogenase: impdh1b (134313067), impdh2 (134318247), impdh1a (134323340).
2) Xanthosine 5'-phosphate <=> GMP. ATP + Xanthosine 5'-phosphate + Ammonia <=> AMP + Diphosphate + GMP (R01230, EC 6.3.5.2). Catalysed by GMP synthase (glutamine-hydrolysing): gmps (134322895). Alternatively: ATP + Xanthosine 5'-phosphate + L-Glutamine + H2O <=> AMP + Diphosphate + GMP + L-Glutamate (R01231, EC 6.3.5.2). Catalysed by GMP synthase (glutamine-hydrolysing): gmps.
3) GMP <=> GDP. ATP + GMP <=> ADP + GDP (R00332, EC 2.7.4.8). Catalysed by guanylate kinase: guk1a (134312563), guk1b (134317544).
4) GDP <=> GTP. ATP + GDP <=> ADP + GTP (R00330, EC 2.7.4.6). Catalysed by nucleoside-diphosphate kinase: nme7, nme6, 134327562, nme3, nme4; adenylate/nucleoside-diphosphate kinase: ak9.

[Pyrimidine ribonucleotide biosynthesis, UMP => UDP/UTP,CDP/CTP (module M00052, complete in this genome)]
1) UMP <=> UDP. ATP + UMP <=> ADP + UDP (R00158, EC 2.7.4.14). Catalysed by UMP-CMP kinase: cmpk1 (134312096), 134312098; UMP-CMP kinase 2, mitochondrial: cmpk2 (134325044).
2) UDP <=> UTP. ATP + UDP <=> ADP + UTP (R00156, EC 2.7.4.6). Catalysed by nucleoside-diphosphate kinase: nme7, nme6, 134327562, nme3, nme4; adenylate/nucleoside-diphosphate kinase: ak9.
3) UTP <=> CTP. ATP + UTP + Ammonia <=> ADP + Orthophosphate + CTP (R00571, EC 6.3.4.2). Catalysed by CTP synthase: ctps1a (134329272). Alternatively: ATP + UTP + L-Glutamine + H2O <=> ADP + Orthophosphate + CTP + L-Glutamate (R00573, EC 6.3.4.2). Catalysed by CTP synthase: ctps1a.
4) CTP <=> CDP. ATP + CDP <=> ADP + CTP (R00570, EC 2.7.4.6). Catalysed by nucleoside-diphosphate kinase: nme7, nme6, 134327562, nme3, nme4; adenylate/nucleoside-diphosphate kinase: ak9.

[C1-unit interconversion, eukaryotes (module M00141, complete in this genome)]
1) Tetrahydrofolate <=> 5,10-Methylenetetrahydrofolate. 5,10-Methylenetetrahydrofolate + Glycine + H2O <=> Tetrahydrofolate + L-Serine (R00945, EC 2.1.2.1). Catalysed by glycine hydroxymethyltransferase: shmt2 (134316914), shmt1 (134331392).
2) 5,10-Methylenetetrahydrofolate <=> 5,10-Methenyltetrahydrofolate. 5,10-Methylenetetrahydrofolate + NADP+ <=> 5,10-Methenyltetrahydrofolate + NADPH (R01220, EC 1.5.1.5). Catalysed by methylenetetrahydrofolate dehydrogenase (NADP+) / methenyltetrahydrofolate cyclohydrolase / formyltetrahydrofolate synthetase: mthfd1a (134320132), mthfd1b (134325253). Alternatively: 5,10-Methylenetetrahydrofolate + NAD+ <=> 5,10-Methenyltetrahydrofolate + NADH (R01218, EC 1.5.1.15). Catalysed by methylenetetrahydrofolate dehydrogenase(NAD+) / 5,10-methenyltetrahydrofolate cyclohydrolase: mthfd2 (134335309).
3) 5,10-Methenyltetrahydrofolate <=> 10-Formyltetrahydrofolate. 5,10-Methenyltetrahydrofolate + H2O <=> 10-Formyltetrahydrofolate + H+ (R01655, EC 3.5.4.9). Catalysed by methylenetetrahydrofolate dehydrogenase (NADP+) / methenyltetrahydrofolate cyclohydrolase / formyltetrahydrofolate synthetase: mthfd1a, mthfd1b; methylenetetrahydrofolate dehydrogenase(NAD+) / 5,10-methenyltetrahydrofolate cyclohydrolase: mthfd2.
4) 10-Formyltetrahydrofolate <=> Tetrahydrofolate. Tetrahydrofolate + Formate + ATP <=> ADP + Orthophosphate + 10-Formyltetrahydrofolate (R00943, EC 6.3.4.3). Catalysed by methylenetetrahydrofolate dehydrogenase (NADP+) / methenyltetrahydrofolate cyclohydrolase / formyltetrahydrofolate synthetase: mthfd1a, mthfd1b; monofunctional C1-tetrahydrofolate synthase, mitochondrial: mthfd1l (134320144).

[Catecholamine biosynthesis, tyrosine => dopamine => noradrenaline => adrenaline (module M00042, complete in this genome)]
1) L-Tyrosine <=> 3,4-Dihydroxy-L-phenylalanine. L-Tyrosine + Oxygen <=> 3,4-Dihydroxy-L-phenylalanine + H2O (R00731, EC 1.14.18.1). Catalysed by tyrosinase: 134332925, tyr (134334725). Alternatively: Tetrahydrobiopterin + L-Tyrosine + Oxygen <=> 3,4-Dihydroxy-L-phenylalanine + Dihydrobiopterin + H2O (R01815, EC 1.14.16.2). Catalysed by tyrosine 3-monooxygenase: th2 (134314822), th (134316883).
2) 3,4-Dihydroxy-L-phenylalanine <=> Dopamine. 3,4-Dihydroxy-L-phenylalanine <=> Dopamine + CO2 (R02080, EC 4.1.1.28). Catalysed by aromatic-L-amino-acid/L-tryptophan decarboxylase: ddc (134310277).
3) Dopamine <=> L-Noradrenaline. Dopamine + 2 Ascorbate + Oxygen <=> L-Noradrenaline + 2 Monodehydroascorbate + H2O (R02535, EC 1.14.17.1). Catalysed by dopamine beta-monooxygenase: dbh (134332182).
4) L-Noradrenaline <=> L-Adrenaline. S-Adenosyl-L-methionine + L-Noradrenaline <=> S-Adenosyl-L-homocysteine + L-Adrenaline (R02533, EC 2.1.1.28). Catalysed by phenylethanolamine N-methyltransferase: 134322112.

[Coenzyme A biosynthesis, pantothenate => CoA (module M00120, complete in this genome)]
1) Pantothenate <=> D-4'-Phosphopantothenate. ATP + Pantothenate <=> ADP + D-4'-Phosphopantothenate (R03018, EC 2.7.1.33). Catalysed by type II pantothenate kinase: pank2 (134314495), pank1b (134321441), pank1a (134325106).
2) D-4'-Phosphopantothenate <=> (R)-4'-Phosphopantothenoyl-L-cysteine. ATP + D-4'-Phosphopantothenate + L-Cysteine <=> AMP + Diphosphate + (R)-4'-Phosphopantothenoyl-L-cysteine (R04230, EC 6.3.2.51). Catalysed by phosphopantothenate---cysteine ligase (ATP): ppcs (134301504).
3) (R)-4'-Phosphopantothenoyl-L-cysteine <=> Pantetheine 4'-phosphate. (R)-4'-Phosphopantothenoyl-L-cysteine <=> Pantetheine 4'-phosphate + CO2 (R03269, EC 4.1.1.36). Catalysed by phosphopantothenoylcysteine decarboxylase: ppcdc (134323236).
4) Pantetheine 4'-phosphate <=> Dephospho-CoA. ATP + Pantetheine 4'-phosphate <=> Diphosphate + Dephospho-CoA (R03035, EC 2.7.7.3). Catalysed by phosphopantetheine adenylyltransferase / dephospho-CoA kinase: coasy (134310939).
5) Dephospho-CoA <=> CoA. ATP + Dephospho-CoA <=> ADP + CoA (R00130, EC 2.7.1.24). Catalysed by dephospho-CoA kinase: dcakd (134310291); phosphopantetheine adenylyltransferase / dephospho-CoA kinase: coasy.

[Sphingosine biosynthesis (module M00099, complete in this genome)]
1) Palmitoyl-CoA <=> 3-Dehydrosphinganine. Palmitoyl-CoA + L-Serine <=> 3-Dehydrosphinganine + CoA + CO2 (R01281, EC 2.3.1.50). Catalysed by serine palmitoyltransferase: sptlc2a (134325367), sptlc1 (134332219).
2) 3-Dehydrosphinganine <=> Sphinganine. Sphinganine + NADP+ <=> 3-Dehydrosphinganine + NADPH + H+ (R02978, EC 1.1.1.102). Catalysed by 3-dehydrosphinganine reductase: kdsr (134312081).
3) Sphinganine <=> Dihydroceramide. Acyl-CoA + Sphinganine <=> CoA + Dihydroceramide (R06517, EC 2.3.1.291, 2.3.1.297, 2.3.1.298, 2.3.1.299). Catalysed by sphingoid base N-stearoyltransferase: cers1 (134331177); sphingoid base N-palmitoyltransferase: cers5 (134302098), cers6 (134324422); very-long-chain ceramide synthase: cers4b (134302479), cers2b (134310883), cers2a (134330090), cers4a (134331635); very-long-chain ceramide synthase / ultra-long-chain ceramide synthase: cers3b (134323090), cers3a (134331551).
4) Dihydroceramide <=> N-Acylsphingosine. Dihydroceramide + 2 Ferrocytochrome b5 + Oxygen + 2 H+ <=> N-Acylsphingosine + 2 Ferricytochrome b5 + 2 H2O (R06519, EC 1.14.19.17). Catalysed by sphingolipid 4-desaturase/C4-monooxygenase: degs2 (134325504), degs1 (134326621).
5) N-Acylsphingosine <=> Sphingosine. N-Acylsphingosine + H2O <=> Fatty acid + Sphingosine (R01494, EC 3.5.1.23). Catalysed by alkaline ceramidase: acer2 (134312297), acer1 (134317966), 134326518; acid ceramidase: asah1a (134318837), asah1b (134326703); neutral ceramidase: asah2 (134321663).

[N-glycan precursor trimming (module M00073, complete in this genome)]
1) (Glc)3 (GlcNAc)2 (Man)9 (Asn)1 <=> (Glc)2 (GlcNAc)2 (Man)9 (Asn)1. H2O + G00009 <=> beta-D-Glucose + G00171 (R05979, EC 3.2.1.106). Catalysed by mannosyl-oligosaccharide glucosidase: mogs (134326039).
2) (Glc)2 (GlcNAc)2 (Man)9 (Asn)1 <=> (Glc)1 (GlcNAc)2 (Man)9 (Asn)1. H2O + G00171 <=> D-Glucose + G00010 (R05980, EC 3.2.1.207). Catalysed by mannosyl-oligosaccharide alpha-1,3-glucosidase: 134303030, ganabb (134319478).
3) (Glc)1 (GlcNAc)2 (Man)9 (Asn)1 <=> (GlcNAc)2 (Man)9 (Asn)1. H2O + G00010 <=> D-Glucose + G00011 (R05981, EC 3.2.1.207). Catalysed by mannosyl-oligosaccharide alpha-1,3-glucosidase: 134303030, ganabb.
4) (GlcNAc)2 (Man)9 (Asn)1 <=> (GlcNAc)2 (Man)8 (Asn)1. H2O + G00011 <=> D-Mannose + G10694 (R06722, EC 3.2.1.209). Catalysed by endoplasmic reticulum Man9GlcNAc2 1,2-alpha-mannosidase: man1b1a (134330618), man1b1b (134335513).
5) (GlcNAc)2 (Man)8 (Asn)1 <=> (GlcNAc)2 (Man)5 (Asn)1. G10694 + 3 H2O <=> G00012 + 3 D-Mannose (R12479, EC 3.2.1.113). Catalysed by mannosyl-oligosaccharide alpha-1,2-mannosidase: 134300934, man1a1 (134320805), man1a2 (134323897).

[Keratan sulfate degradation (module M00079, complete in this genome)]
1) Keratan sulfate <=> (Gal)2 (GlcNAc)2 (S)3. Reaction R07805. No gene is listed for this step.
2) (Gal)2 (GlcNAc)2 (S)3 <=> (Gal)2 (GlcNAc)2 (S)2. G01945 + H2O <=> G01977 + Sulfate (R07806, EC 3.1.6.4). Catalysed by N-acetylgalactosamine-6-sulfatase: galns (134303909).
3) (Gal)2 (GlcNAc)2 (S)2 <=> (Gal)1 (GlcNAc)2 (S)2. G01977 + H2O <=> G13073 + D-Galactose (R07807, EC 3.2.1.23). Catalysed by beta-galactosidase: glb1 (134326342).
4) (Gal)1 (GlcNAc)2 (S)2 <=> (Gal)1 (GlcNAc)2 (S)1. G13073 + H2O <=> G13074 + Sulfate (R07808, EC 3.1.6.14). Catalysed by N-acetylglucosamine-6-sulfatase: gnsa, gnsb.
5) (Gal)1 (GlcNAc)2 (S)1 <=> (Gal)1 (GlcNAc)1 (S)1. G13074 + H2O <=> G01391 + N-Acetyl-D-glucosamine (R07809, EC 3.2.1.52). Catalysed by hexosaminidase: hexb (134303063), hexa (134320562).
* Alternative to steps 4-5: (Gal)1 (GlcNAc)2 (S)2 <=> (Gal)1 (GlcNAc)1 (S)1. G13073 + H2O <=> G01391 + N-Acetyl-D-glucosamine 6-sulfate (R07810, EC 3.2.1.52). Catalysed by hexosaminidase: hexb, hexa.

[Molybdenum cofactor biosynthesis, GTP => molybdenum cofactor (module M00880, complete in this genome)]
1) GTP <=> (8S)-3',8-Cyclo-7,8-dihydroguanosine 5'-triphosphate. GTP + S-Adenosyl-L-methionine + Reduced acceptor <=> (8S)-3',8-Cyclo-7,8-dihydroguanosine 5'-triphosphate + 5'-Deoxyadenosine + L-Methionine + Acceptor (R09394, EC 4.1.99.22). Catalysed by GTP 3',8-cyclase / cyclic pyranopterin monophosphate synthase: mocs1 (134325482).
2) (8S)-3',8-Cyclo-7,8-dihydroguanosine 5'-triphosphate <=> Precursor Z. (8S)-3',8-Cyclo-7,8-dihydroguanosine 5'-triphosphate + H2O <=> Precursor Z + Diphosphate (R11372, EC 4.6.1.17). Catalysed by GTP 3',8-cyclase / cyclic pyranopterin monophosphate synthase: mocs1.
3) Precursor Z <=> Molybdopterin. Precursor Z + 2 Thiocarboxy-[sulfur-carrier protein] <=> Molybdopterin + 2 Sulfur-carrier protein (R09395, EC 2.8.1.12). Catalysed by molybdopterin synthase catalytic subunit: 134332543.
4) Molybdopterin <=> Adenylated molybdopterin. ATP + Molybdopterin <=> Diphosphate + Adenylated molybdopterin (R09726, EC 2.7.7.75). Catalysed by gephyrin: gphnb (134319745), gphna (134324890).
5) Adenylated molybdopterin <=> Molybdoenzyme molybdenum cofactor. Adenylated molybdopterin + Molybdate <=> Molybdoenzyme molybdenum cofactor + AMP + H2O (R09735, EC 2.10.1.1). Catalysed by gephyrin: gphnb, gphna.

[Guanine ribonucleotide degradation, GMP => Urate (module M00959, complete in this genome)]
1) GMP <=> Guanosine. GMP + H2O <=> Guanosine + Orthophosphate (R01227, EC 3.1.3.5). Catalysed by 5'-nucleotidase: 134309803, nt5c2a, 134320186, 134320912, 134321529, nt5c1ab, nt5c2b, nt5c2l1, nt5c1aa; 5'-nucleotidase: nt5e.
2) Guanosine <=> Guanine. Guanosine + Orthophosphate <=> Guanine + alpha-D-Ribose 1-phosphate (R02147, EC 2.4.2.1). Catalysed by purine-nucleoside phosphorylase: pnp4a, pnp5b, pnp4b, pnp5a, pnp6; purine-nucleoside/S-methyl-5'-thioadenosine phosphorylase / adenosine deaminase: lacc1.
3) Guanine <=> Xanthine. Guanine + H2O <=> Xanthine + Ammonia (R01676, EC 3.5.4.3). Catalysed by guanine deaminase: gda (134335626).
4) Xanthine <=> Urate. Reaction R02103 (xdh), as in step 7 of module M00958. Alternatively: Reaction R02107 (xdh), as in step 7 of module M00958.

[CMP-Neu5Ac/Neu5Gc biosynthesis, animals, UDP-GlcNAc => CMP-Neu5Ac => CMP-Neu5Gc (module M00955, complete in this genome)]
1) UDP-N-acetyl-alpha-D-glucosamine <=> N-Acetyl-D-mannosamine. UDP-N-acetyl-alpha-D-glucosamine + H2O <=> N-Acetyl-D-mannosamine + UDP (R00414, EC 3.2.1.183). Catalysed by bifunctional UDP-N-acetylglucosamine 2-epimerase / N-acetylmannosamine kinase: gne (134326611).
2) N-Acetyl-D-mannosamine <=> N-Acetyl-D-mannosamine 6-phosphate. ATP + N-Acetyl-D-mannosamine <=> ADP + N-Acetyl-D-mannosamine 6-phosphate (R02705, EC 2.7.1.60). Catalysed by bifunctional UDP-N-acetylglucosamine 2-epimerase / N-acetylmannosamine kinase: gne.
3) N-Acetyl-D-mannosamine 6-phosphate <=> N-Acetylneuraminate 9-phosphate. Reaction R04435. No gene is listed for this step.
4) N-Acetylneuraminate 9-phosphate <=> N-Acetylneuraminate. N-Acetylneuraminate 9-phosphate + H2O <=> N-Acetylneuraminate + Orthophosphate (R01805, EC 3.1.3.29). Catalysed by N-acylneuraminate-9-phosphatase: nanp (134314602).
5) N-Acetylneuraminate <=> CMP-N-acetylneuraminate. CTP + N-Acetylneuraminate <=> Diphosphate + CMP-N-acetylneuraminate (R01117, EC 2.7.7.43). Catalysed by N-acylneuraminate/3-deoxy-D-glycero-D-galacto-nononate cytidylyltransferase: cmasa (134323436).
6) CMP-N-acetylneuraminate <=> CMP-N-glycoloylneuraminate. CMP-N-acetylneuraminate + 2 Ferrocytochrome b5 + Oxygen + 2 H+ <=> CMP-N-glycoloylneuraminate + 2 Ferricytochrome b5 + H2O (R01115, EC 1.14.18.2). Catalysed by CMP-N-acetylneuraminate monooxygenase: cmah (134325310).

[C21-Steroid hormone biosynthesis, progesterone => cortisol/cortisone (module M00109, complete in this genome)]
1) Progesterone <=> 17alpha-Hydroxyprogesterone. Reaction R02211. No gene is listed for this step.
2) 17alpha-Hydroxyprogesterone <=> 11-Deoxycortisol. 17alpha-Hydroxyprogesterone + [Reduced NADPH---hemoprotein reductase] + Oxygen <=> 11-Deoxycortisol + [Oxidized NADPH---hemoprotein reductase] + H2O (R03326, EC 1.14.14.16). Catalysed by steroid 21-monooxygenase: cyp21a2 (134310247).
3) 11-Deoxycortisol <=> Cortisol. 11-Deoxycortisol + 2 Reduced ferredoxin + Oxygen + 2 H+ <=> Cortisol + 2 Oxidized ferredoxin + H2O (R02843, EC 1.14.15.4). Catalysed by steroid 11beta-monooxygenase: 134310851.
